Paenibacillus_graminis_C4D1M (opencobra/cobratoolbox): Glycerophospholipid metabolism (part 2 of 2)
Organism: Paenibacillus graminis
192 reactions and 29 genes.

99. anteisoheptadecanoyl-CDPdiacylglycerolsn-glycerol-3-phosphate 3-phosphatidyltransferase
   CDP-1,2-dianteisoheptadecanoylglycerol (14-methyl-hexadecanoyl, anteiso-C17) + Glycerol 3-phosphate -> H+ + CMP + Phosphatidylglycerophosphate (14-methyl-hexadecanoyl, anteiso-C17)  (cytosol)
   Genes: g.1267.peg.4191 or g.1267.peg.2131

100. anteisoheptadecanoyl-Phosphatidylglycerophosphate phosphohydrolase
   H2O + Phosphatidylglycerophosphate (14-methyl-hexadecanoyl, anteiso-C17) -> phosphate + Phosphatidylglycerol (14-methyl-hexadecanoyl, anteiso-C17)  (cytosol)
   Genes: g.1267.peg.4386

101. anteisoheptadecanoyl-CDPdiacylglycerol-serine O-phosphatidyltransferase
   L-serine + CDP-1,2-dianteisoheptadecanoylglycerol (14-methyl-hexadecanoyl, anteiso-C17) -> H+ + CMP + Phosphatidylserine (14-methyl-hexadecanoyl, anteiso-C17)  (cytosol)
   Genes: g.1267.peg.572

102. anteisoheptadecanoyl-phosphatidylserine decarboxylase
   H+ + Phosphatidylserine (14-methyl-hexadecanoyl, anteiso-C17) -> CO2 + Phosphatidylethanolamine (14-methyl-hexadecanoyl, anteiso-C17)  (cytosol)
   Genes: g.1267.peg.305 or g.1267.peg.2415

103. anteisoheptadecanoyl-phosphatidic acid phosphatase
   H2O + 1,2-dianteisoheptadecanoyl-sn-glycerol 3-phosphate (14-methyl-hexadecanoyl, anteiso-C17) -> phosphate + 1,2-Dianteisoheptadecanoyl-sn-glycerol  (cytosol)

104. anteisoheptadecanoyl-Diacylglycerol kinase
   ATP + 1,2-Dianteisoheptadecanoyl-sn-glycerol -> H+ + ADP + 1,2-dianteisoheptadecanoyl-sn-glycerol 3-phosphate (14-methyl-hexadecanoyl, anteiso-C17)  (cytosol)
   Genes: g.1267.peg.1629 or g.1267.peg.969

105. isotetradecanoyl-glycerol-3-phosphate O-acyltransferase
   H+ + fa1coa,Iso-C14:0 CoA Isotetradecanoyl-CoA + Glycerol 3-phosphate -> CoA + 1-isotetradecanoyl-sn-glycerol 3-phosphate (12-methyl-tridecanoyl, iso-C14)  (cytosol)
   Genes: g.1267.peg.4253 and g.1267.peg.2541

106. isotetradecanoyl-1-acylglycerol-3-phosphate O-acyltransferase
   fa1coa,Iso-C14:0 CoA Isotetradecanoyl-CoA + 1-isotetradecanoyl-sn-glycerol 3-phosphate (12-methyl-tridecanoyl, iso-C14) -> H+ + CoA + 1,2-diisotetradecanoyl-sn-glycerol 3-phosphate (12-methyl-tridecanoyl, iso-C14)  (cytosol)
   Genes: g.1267.peg.1277 or g.1267.peg.15

107. isotetradecanoyl-phosphatidate cytidylyltransferase
   H+ + 1,2-diisotetradecanoyl-sn-glycerol 3-phosphate (12-methyl-tridecanoyl, iso-C14) + CTP -> Diphosphate + CDP-1,2-diisotetradecanoylglycerol (12-methyl-tridecanoyl, iso-C14)  (cytosol)
   Genes: g.1267.peg.1990

108. isotetradecanoyl-CDPdiacylglycerolsn-glycerol-3-phosphate 3-phosphatidyltransferase
   CDP-1,2-diisotetradecanoylglycerol (12-methyl-tridecanoyl, iso-C14) + Glycerol 3-phosphate -> H+ + CMP + Phosphatidylglycerophosphate (12-methyltridecanoyl, iso-C14)  (cytosol)
   Genes: g.1267.peg.4191 or g.1267.peg.2131

109. isotetradecanoyl-Phosphatidylglycerophosphate phosphohydrolase
   H2O + Phosphatidylglycerophosphate (12-methyltridecanoyl, iso-C14) -> phosphate + Phosphatidylglycerol (12-methyltridecanoyl, iso-C14)  (cytosol)
   Genes: g.1267.peg.4386

110. isotetradecanoyl-CDPdiacylglycerol-serine O-phosphatidyltransferase
   L-serine + CDP-1,2-diisotetradecanoylglycerol (12-methyl-tridecanoyl, iso-C14) -> H+ + CMP + Phosphatidylserine (12-methyl-tridecanoyl, iso-C14)  (cytosol)
   Genes: g.1267.peg.572

111. isotetradecanoyl-phosphatidylserine decarboxylase
   H+ + Phosphatidylserine (12-methyl-tridecanoyl, iso-C14) -> CO2 + Phosphatidylethanolamine (12-methyl-tridecanoyl, iso-C14)  (cytosol)
   Genes: g.1267.peg.305 or g.1267.peg.2415

112. isopentadecanoyl-glycerol-3-phosphate O-acyltransferase
   H+ + fa3coa,Iso-C15:0 CoA Isopentadecanoyl-CoA + Glycerol 3-phosphate -> CoA + 1-isopentadecanoyl-sn-glycerol 3-phosphate (13-methyl-tetradecanoyl, iso-C15)  (cytosol)
   Genes: g.1267.peg.2541 and g.1267.peg.4253

113. isopentadecanoyl-1-acylglycerol-3-phosphate O-acyltransferase
   fa3coa,Iso-C15:0 CoA Isopentadecanoyl-CoA + 1-isopentadecanoyl-sn-glycerol 3-phosphate (13-methyl-tetradecanoyl, iso-C15) -> H+ + CoA + 1,2-diisopentadecanoyl-sn-glycerol 3-phosphate (13-methyl-tetradecanoyl, iso-C15)  (cytosol)
   Genes: g.1267.peg.1277 or g.1267.peg.15

114. isopentadecanoyl-phosphatidate cytidylyltransferase
   H+ + 1,2-diisopentadecanoyl-sn-glycerol 3-phosphate (13-methyl-tetradecanoyl, iso-C15) + CTP -> Diphosphate + CDP-1,2-diisopentadecanoylglycerol (13-methyl-tetradecanoyl, iso-C15)  (cytosol)
   Genes: g.1267.peg.1990

115. isopentadecanoyl-CDPdiacylglycerolsn-glycerol-3-phosphate 3-phosphatidyltransferase
   CDP-1,2-diisopentadecanoylglycerol (13-methyl-tetradecanoyl, iso-C15) + Glycerol 3-phosphate -> H+ + CMP + Phosphatidylglycerophosphate (13-methyltetradecanoyl, iso-C15)  (cytosol)
   Genes: g.1267.peg.2131 or g.1267.peg.4191

116. isopentadecanoyl-Phosphatidylglycerophosphate phosphohydrolase
   H2O + Phosphatidylglycerophosphate (13-methyltetradecanoyl, iso-C15) -> phosphate + Phosphatidylglycerol (13-methyltetradecanoyl, iso-C15)  (cytosol)
   Genes: g.1267.peg.4386

117. isopentadecanoyl-CDPdiacylglycerol-serine O-phosphatidyltransferase
   L-serine + CDP-1,2-diisopentadecanoylglycerol (13-methyl-tetradecanoyl, iso-C15) -> H+ + CMP + Phosphatidylserine (13-methyl-tetradecanoyl, iso-C15)  (cytosol)
   Genes: g.1267.peg.572

118. isopentadecanoyl-phosphatidylserine decarboxylase
   H+ + Phosphatidylserine (13-methyl-tetradecanoyl, iso-C15) -> CO2 + Phosphatidylethanolamine (13-methyl-tetradecanoyl, iso-C15)  (cytosol)
   Genes: g.1267.peg.305 or g.1267.peg.2415

119. isohexadecanoyl-glycerol-3-phosphate O-acyltransferase
   H+ + fa6coa,Iso-C16:0 CoA Isohexadecanoyl-CoA + Glycerol 3-phosphate -> CoA + 1-isohexadecanoyl-sn-glycerol 3-phosphate (14-methyl-pentadecanoyl, iso-C16)  (cytosol)
   Genes: g.1267.peg.4253 and g.1267.peg.2541

120. isohexadecanoyl-1-acylglycerol-3-phosphate O-acyltransferase
   fa6coa,Iso-C16:0 CoA Isohexadecanoyl-CoA + 1-isohexadecanoyl-sn-glycerol 3-phosphate (14-methyl-pentadecanoyl, iso-C16) -> H+ + CoA + 1,2-diisohexadecanoyl-sn-glycerol 3-phosphate (14-methyl-pentadecanoyl, iso-C16)  (cytosol)
   Genes: g.1267.peg.1277 or g.1267.peg.15

121. isohexadecanoyl-phosphatidate cytidylyltransferase
   H+ + 1,2-diisohexadecanoyl-sn-glycerol 3-phosphate (14-methyl-pentadecanoyl, iso-C16) + CTP -> Diphosphate + CDP-1,2-diisohexadecanoylglycerol (14-methyl-pentadecanoyl, iso-C16)  (cytosol)
   Genes: g.1267.peg.1990

122. isohexadecanoyl-CDPdiacylglycerolsn-glycerol-3-phosphate 3-phosphatidyltransferase
   CDP-1,2-diisohexadecanoylglycerol (14-methyl-pentadecanoyl, iso-C16) + Glycerol 3-phosphate -> H+ + CMP + Phosphatidylglycerophosphate (14-methylpentadecanoyl, iso-C16)  (cytosol)
   Genes: g.1267.peg.2131 or g.1267.peg.4191

123. isohexadecanoyl-Phosphatidylglycerophosphate phosphohydrolase
   H2O + Phosphatidylglycerophosphate (14-methylpentadecanoyl, iso-C16) -> phosphate + Phosphatidylglycerol (14-methylpentadecanoyl, iso-C16)  (cytosol)
   Genes: g.1267.peg.4386

124. isohexadecanoyl-CDPdiacylglycerol-serine O-phosphatidyltransferase
   L-serine + CDP-1,2-diisohexadecanoylglycerol (14-methyl-pentadecanoyl, iso-C16) -> H+ + CMP + Phosphatidylserine (14-methyl-pentadecanoyl, iso-C16)  (cytosol)
   Genes: g.1267.peg.572

125. isohexadecanoyl-phosphatidylserine decarboxylase
   H+ + Phosphatidylserine (14-methyl-pentadecanoyl, iso-C16) -> CO2 + Phosphatidylethanolamine (14-methyl-pentadecanoyl, iso-C16)  (cytosol)
   Genes: g.1267.peg.305 or g.1267.peg.2415

126. isoheptadecanoyl-glycerol-3-phosphate O-acyltransferase
   fa11coa, Iso-C17:0 CoA Isoheptadecanoyl-CoA + Glycerol 3-phosphate -> CoA + 1-isoheptadecanoyl-sn-glycerol 3-phosphate (15-methyl-hexadecanoyl, iso-C17)  (cytosol)
   Genes: g.1267.peg.4253 and g.1267.peg.2541

127. isoheptadecanoyl-1-acylglycerol-3-phosphate O-acyltransferase
   fa11coa, Iso-C17:0 CoA Isoheptadecanoyl-CoA + 1-isoheptadecanoyl-sn-glycerol 3-phosphate (15-methyl-hexadecanoyl, iso-C17) -> CoA + 1,2-diisoheptadecanoyl-sn-glycerol 3-phosphate (15-methyl-hexadecanoyl, iso-C17)  (cytosol)
   Genes: g.1267.peg.15 or g.1267.peg.1277

128. isoheptadecanoyl-phosphatidate cytidylyltransferase
   H+ + 1,2-diisoheptadecanoyl-sn-glycerol 3-phosphate (15-methyl-hexadecanoyl, iso-C17) + CTP -> Diphosphate + CDP-1,2-diisoheptadecanoylglycerol (15-methyl-hexadecanoyl, iso-C17)  (cytosol)
   Genes: g.1267.peg.1990

129. isoheptadecanoyl-CDPdiacylglycerolsn-glycerol-3-phosphate 3-phosphatidyltransferase
   CDP-1,2-diisoheptadecanoylglycerol (15-methyl-hexadecanoyl, iso-C17) + Glycerol 3-phosphate -> H+ + CMP + Phosphatidylglycerophosphate (15-methyl-hexadecanoyl, iso-C17)  (cytosol)
   Genes: g.1267.peg.2131 or g.1267.peg.4191

130. isoheptadecanoyl-Phosphatidylglycerophosphate phosphohydrolase
   H2O + Phosphatidylglycerophosphate (15-methyl-hexadecanoyl, iso-C17) -> phosphate + Phosphatidylglycerol (15-methyl-hexadecanoyl, iso-C17)  (cytosol)
   Genes: g.1267.peg.4386

131. isoheptadecanoyl-CDPdiacylglycerol-serine O-phosphatidyltransferase
   L-serine + CDP-1,2-diisoheptadecanoylglycerol (15-methyl-hexadecanoyl, iso-C17) -> H+ + CMP + Phosphatidylserine (15-methyl-hexadecanoyl, iso-C17)  (cytosol)
   Genes: g.1267.peg.572

132. isoheptadecanoyl-phosphatidylserine decarboxylase
   H+ + Phosphatidylserine (15-methyl-hexadecanoyl, iso-C17) -> CO2 + Phosphatidylethanolamine (15-methyl-hexadecanoyl, iso-C17)  (cytosol)
   Genes: g.1267.peg.2415 or g.1267.peg.305

133. isoheptadecanoyl-phosphatidic acid phosphatase
   H2O + 1,2-diisoheptadecanoyl-sn-glycerol 3-phosphate (15-methyl-hexadecanoyl, iso-C17) -> phosphate + 1,2-Diisoheptadecanoyl-sn-glycerol  (cytosol)

134. isoheptadecanoyl-Diacylglycerol kinase
   ATP + 1,2-Diisoheptadecanoyl-sn-glycerol -> H+ + ADP + 1,2-diisoheptadecanoyl-sn-glycerol 3-phosphate (15-methyl-hexadecanoyl, iso-C17)  (cytosol)
   Genes: g.1267.peg.969 or g.1267.peg.1629

135. glycerol-3-phosphate dehydrogenase (NAD), EC 1.1.1.8, 1.1.1.94
   NAD+ + Glycerol 3-phosphate <-> H+ + NADH + Dihydroxyacetone phosphate  (cytosol)
   Genes: g.1267.peg.967 or g.1267.peg.967

136. alkaline phosphatase, EC 3.1.3, 3.1.3.1, 3.1.3.2
   H2O + Dihydroxyacetone phosphate -> phosphate + glycerone  (cytosol)
   Genes: g.1267.peg.2144

137. glycerol-3-phosphate dehydrogenase (NADP), EC 1.1.1.94
   NADP+ + Glycerol 3-phosphate <-> H+ + NADPH + Dihydroxyacetone phosphate  (cytosol)
   Genes: g.1267.peg.967 or g.1267.peg.967

138. glycerol-3-phosphate dehydrogenase (ubiquinone-8)
   Ubiquinone-8 + Glycerol 3-phosphate -> Dihydroxyacetone phosphate + Ubiquinol-8  (cytosol)
   Genes: g.1267.peg.2226

139. glycerol-3-phosphate dehydrogenase (menaquinone-8)
   Menaquinone 8 + Glycerol 3-phosphate -> Dihydroxyacetone phosphate + Menaquinol 8  (cytosol)
   Genes: g.1267.peg.2226

140. glycerol-3-phosphate dehydrogenase (demethylmenaquinone-8), EC 1.1.99.5
   2-Demethylmenaquinone 8 + Glycerol 3-phosphate -> Dihydroxyacetone phosphate + 2-Demethylmenaquinol 8  (cytosol)
   Genes: g.1267.peg.2226

141. glycerol 3 phosphate dehydrogenase FAD irreversible
   FAD + Glycerol 3-phosphate -> FADH2 + Dihydroxyacetone phosphate  (cytosol)
   Genes: g.1267.peg.2226

142. Phosphatidylserine syntase (n-C14:0)
   CDP-1,2-ditetradecanoylglycerol + L-serine -> H+ + CMP + phosphatidylserine (ditetradecanoyl, n-C14:0)  (cytosol)
   Genes: g.1267.peg.572

143. Phosphatidylserine decarboxylase (n-C14:0)
   H+ + phosphatidylserine (ditetradecanoyl, n-C14:0) -> CO2 + phosphatidylethanolamine (ditetradecanoyl, n-C14:0)  (cytosol)
   Genes: g.1267.peg.305 or g.1267.peg.2415

144. diacylglycerol kinase (n-C12:0)
   ATP + 1,2-Diacyl-sn-glycerol (didodecanoyl, n-C12:0) -> H+ + ADP + 1,2-didodecanoyl-sn-glycerol 3-phosphate  (cytosol)
   Genes: g.1267.peg.969 or g.1267.peg.1629

145. diacylglycerol kinase (n-C14:0)
   ATP + 1,2-Diacyl-sn-glycerol (ditetradecanoyl, n-C14:0) -> H+ + ADP + 1,2-ditetradecanoyl-sn-glycerol 3-phosphate  (cytosol)
   Genes: g.1267.peg.1629 or g.1267.peg.969

146. diacylglycerol kinase (n-C14:1)
   ATP + 1,2-Diacyl-sn-glycerol (ditetradec-7-enoyl, n-C14:1) -> H+ + ADP + 1,2-ditetradec-7-enoyl-sn-glycerol 3-phosphate  (cytosol)
   Genes: g.1267.peg.969 or g.1267.peg.1629

147. diacylglycerol kinase (n-C16:0), EC 2.7.1.107
   ATP + 1,2-Diacyl-sn-glycerol (dihexadecanoyl, n-C16:0) -> H+ + ADP + 1,2-dihexadecanoyl-sn-glycerol 3-phosphate  (cytosol)
   Genes: g.1267.peg.969 or g.1267.peg.1629

148. diacylglycerol kinase (n-C16:1)
   ATP + 1,2-Diacyl-sn-glycerol (dihexadec-9-enoyl, n-C16:1) -> H+ + ADP + 1,2-dihexadec-9-enoyl-sn-glycerol 3-phosphate  (cytosol)
   Genes: g.1267.peg.969 or g.1267.peg.1629

149. diacylglycerol kinase (n-C18:1)
   ATP + 1,2-Diacyl-sn-glycerol (dioctadec-11-enoyl, n-C18:1) -> H+ + ADP + 1,2-dioctadec-11-enoyl-sn-glycerol 3-phosphate  (cytosol)
   Genes: g.1267.peg.1629 or g.1267.peg.969

150. Glycerophosphodiester phosphodiesterase (Glycerophosphocholine), EC 3.1.4.2, 3.1.4.46
   H2O + sn-Glycero-3-phosphocholine -> H+ + Choline + Glycerol 3-phosphate  (cytosol)
   Genes: g.1267.peg.386

151. anteisopentadecanoyl-Diacylglycerol kinase
   ATP + 1,2-Dianteisopentadecanoyl-sn-glycerol -> H+ + ADP + 1,2-dianteisopentadecanoyl-sn-glycerol 3-phosphate (12-methyl-tetradecanoyl, anteiso-C15)  (cytosol)
   Genes: g.1267.peg.1629 or g.1267.peg.969

152. isohexadecanoyl-Diacylglycerol kinase
   ATP + 1,2-Diisohexadecanoyl-sn-glycerol -> H+ + ADP + 1,2-diisohexadecanoyl-sn-glycerol 3-phosphate (14-methyl-pentadecanoyl, iso-C16)  (cytosol)
   Genes: g.1267.peg.1629 or g.1267.peg.969

153. isopentadecanoyl-Diacylglycerol kinase
   ATP + 1,2-Diisopentadecanoyl-sn-glycerol -> H+ + ADP + 1,2-diisopentadecanoyl-sn-glycerol 3-phosphate (13-methyl-tetradecanoyl, iso-C15)  (cytosol)
   Genes: g.1267.peg.1629 or g.1267.peg.969

154. isotetradecanoyl-Diacylglycerol kinase
   ATP + 1,2-Diisotetradecanoyl-sn-glycerol -> H+ + ADP + 1,2-diisotetradecanoyl-sn-glycerol 3-phosphate (12-methyl-tridecanoyl, iso-C14)  (cytosol)
   Genes: g.1267.peg.1629 or g.1267.peg.969

155. Lysophospholipase L1 (2-acylglycerophosphoethanolamine, n-C12:0)
   H2O + 1-Acyl-sn-glycero-3-phosphoethanolamine (n-C12:0) -> H+ + laurate + sn-Glycero-3-phosphoethanolamine  (cytosol)
   Genes: g.1267.peg.5096 or g.1267.peg.3422

156. Glycerophosphodiester phosphodiesterase (Glycerophosphoethanolamine), EC 3.1.4.2, 3.1.4.46
   H2O + sn-Glycero-3-phosphoethanolamine -> H+ + Ethanolamine + Glycerol 3-phosphate  (cytosol)
   Genes: g.1267.peg.386

157. Lysophospholipase L1 (2-acylglycerophosphoethanolamine, n-C14:0)
   H2O + 1-Acyl-sn-glycero-3-phosphoethanolamine (n-C14:0) -> H+ + tetradecanoate (n-C14:0) + sn-Glycero-3-phosphoethanolamine  (cytosol)
   Genes: g.1267.peg.5096 or g.1267.peg.3422

158. Lysophospholipase L1 (2-acylglycerophosphoethanolamine, n-C14:1)
   H2O + 1-Acyl-sn-glycero-3-phosphoethanolamine (n-C14:1) -> H+ + sn-Glycero-3-phosphoethanolamine + tetradecenoate (n-C14:1)  (cytosol)
   Genes: g.1267.peg.3422 or g.1267.peg.5096

159. Lysophospholipase L1 (2-acylglycerophosphoethanolamine, n-C16:0)
   H2O + 1-Acyl-sn-glycero-3-phosphoethanolamine (n-C16:0) -> H+ + Hexadecanoate (n-C16:0) + sn-Glycero-3-phosphoethanolamine  (cytosol)
   Genes: g.1267.peg.3422 or g.1267.peg.5096

160. Lysophospholipase L1 (2-acylglycerophosphoethanolamine, n-C16:1)
   H2O + 1-Acyl-sn-glycero-3-phosphoethanolamine (n-C16:1) -> H+ + Hexadecenoate (n-C16:1) + sn-Glycero-3-phosphoethanolamine  (cytosol)
   Genes: g.1267.peg.3422 or g.1267.peg.5096

161. Lysophospholipase L1 (2-acylglycerophosphoethanolamine, n-C18:0)
   H2O + 1-Acyl-sn-glycero-3-phosphoethanolamine (n-C18:0) -> H+ + octadecanoate (n-C18:0) + sn-Glycero-3-phosphoethanolamine  (cytosol)
   Genes: g.1267.peg.5096 or g.1267.peg.3422

162. Lysophospholipase L1 (2-acylglycerophosphoethanolamine, n-C18:1)
   H2O + 1-Acyl-sn-glycero-3-phosphoethanolamine (n-C18:1) -> H+ + octadecenoate (n-C18:1) + sn-Glycero-3-phosphoethanolamine  (cytosol)
   Genes: g.1267.peg.3422 or g.1267.peg.5096

163. Lysophospholipase L1 (2-acylglycerophosphoglycerol, n-C12:0)
   H2O + 1-Acyl-sn-glycero-3-phosphoglycerol (n-C12:0) -> H+ + laurate + Glycerophosphoglycerol  (cytosol)
   Genes: g.1267.peg.3422 or g.1267.peg.5096

164. Glycerophosphodiester phosphodiesterase (Glycerophosphoglycerol), EC 3.1.4.46
   H2O + Glycerophosphoglycerol -> H+ + Glycerol + Glycerol 3-phosphate  (cytosol)
   Genes: g.1267.peg.386

165. Lysophospholipase L1 (2-acylglycerophosphoglycerol, n-C14:0)
   H2O + 1-Acyl-sn-glycero-3-phosphoglycerol (n-C14:0) -> H+ + tetradecanoate (n-C14:0) + Glycerophosphoglycerol  (cytosol)
   Genes: g.1267.peg.3422 or g.1267.peg.5096

166. Lysophospholipase L1 (2-acylglycerophosphoglycerol, n-C14:1)
   H2O + 1-Acyl-sn-glycero-3-phosphoglycerol (n-C14:1) -> H+ + Glycerophosphoglycerol + tetradecenoate (n-C14:1)  (cytosol)
   Genes: g.1267.peg.3422 or g.1267.peg.5096

167. Lysophospholipase L1 (2-acylglycerophosphoglycerol, n-C16:0)
   H2O + 1-Acyl-sn-glycero-3-phosphoglycerol (n-C16:0) -> H+ + Hexadecanoate (n-C16:0) + Glycerophosphoglycerol  (cytosol)
   Genes: g.1267.peg.3422 or g.1267.peg.5096

168. Lysophospholipase L1 (2-acylglycerophosphoglycerol, n-C16:1)
   H2O + 1-Acyl-sn-glycero-3-phosphoglycerol (n-C16:1) -> H+ + Hexadecenoate (n-C16:1) + Glycerophosphoglycerol  (cytosol)
   Genes: g.1267.peg.3422 or g.1267.peg.5096

169. Lysophospholipase L1 (2-acylglycerophosphoglycerol, n-C18:0)
   H2O + 1-Acyl-sn-glycero-3-phosphoglycerol (n-C18:0) -> H+ + octadecanoate (n-C18:0) + Glycerophosphoglycerol  (cytosol)
   Genes: g.1267.peg.3422 or g.1267.peg.5096

170. Lysophospholipase L1 (2-acylglycerophosphoglycerol, n-C18:1)
   H2O + 1-Acyl-sn-glycero-3-phosphoglycerol (n-C18:1) -> H+ + octadecenoate (n-C18:1) + Glycerophosphoglycerol  (cytosol)
   Genes: g.1267.peg.5096 or g.1267.peg.3422

171. Lysophospholipase L2 (2-acylglycerophosphotidate, n-C12:0), EC 3.1.1.5
   H2O + 2-dodecanoyl-sn-glycerol 3-phosphate -> 2 H+ + laurate + Glycerol 3-phosphate  (cytosol)
   Genes: g.1267.peg.3422 or g.1267.peg.5096

172. Lysophospholipase L2 (2-acylglycerophosphotidate, n-C14:0), EC 3.1.1.5
   H2O + 2-tetradecanoyl-sn-glycerol 3-phosphate -> 2 H+ + tetradecanoate (n-C14:0) + Glycerol 3-phosphate  (cytosol)
   Genes: g.1267.peg.5096 or g.1267.peg.3422

173. Lysophospholipase L2 (2-acylglycerophosphotidate, n-C14:1), EC 3.1.1.5
   H2O + 2-tetradec-7-enoyl-sn-glycerol 3-phosphate -> 2 H+ + Glycerol 3-phosphate + tetradecenoate (n-C14:1)  (cytosol)
   Genes: g.1267.peg.5096 or g.1267.peg.3422

174. Lysophospholipase L2 (2-acylglycerophosphotidate, n-C16:0), EC 3.1.1.5
   H2O + 2-hexadecanoyl-sn-glycerol 3-phosphate -> 2 H+ + Hexadecanoate (n-C16:0) + Glycerol 3-phosphate  (cytosol)
   Genes: g.1267.peg.5096 or g.1267.peg.3422

175. Lysophospholipase L2 (2-acylglycerophosphotidate, n-C16:1)
   H2O + 2-hexadec-9-enoyl-sn-glycerol 3-phosphate -> 2 H+ + Hexadecenoate (n-C16:1) + Glycerol 3-phosphate  (cytosol)
   Genes: g.1267.peg.5096 or g.1267.peg.3422

176. Lysophospholipase L2 (2-acylglycerophosphotidate, n-C18:0), EC 3.1.1.5
   H2O + 2-octadecanoyl-sn-glycerol 3-phosphate -> 2 H+ + octadecanoate (n-C18:0) + Glycerol 3-phosphate  (cytosol)
   Genes: g.1267.peg.5096 or g.1267.peg.3422

177. Lysophospholipase L2 (2-acylglycerophosphotidate, n-C18:1)
   H2O + 2-octadec-11-enoyl-sn-glycerol 3-phosphate -> 2 H+ + octadecenoate (n-C18:1) + Glycerol 3-phosphate  (cytosol)
   Genes: g.1267.peg.5096 or g.1267.peg.3422

178. Lysophospholipase L2 (2-acylglycerophosphoethanolamine, n-C12:0)
   H2O + 2-Acyl-sn-glycero-3-phosphoethanolamine (n-C12:0) -> H+ + laurate + sn-Glycero-3-phosphoethanolamine  (cytosol)
   Genes: g.1267.peg.3422 or g.1267.peg.5096

179. Lysophospholipase L2 (2-acylglycerophosphoethanolamine, n-C14:0)
   H2O + 2-Acyl-sn-glycero-3-phosphoethanolamine (n-C14:0) -> H+ + tetradecanoate (n-C14:0) + sn-Glycero-3-phosphoethanolamine  (cytosol)
   Genes: g.1267.peg.5096 or g.1267.peg.3422

180. Lysophospholipase L2 (2-acylglycerophosphoethanolamine, n-C14:1)
   H2O + 2-Acyl-sn-glycero-3-phosphoethanolamine (n-C14:1) -> H+ + sn-Glycero-3-phosphoethanolamine + tetradecenoate (n-C14:1)  (cytosol)
   Genes: g.1267.peg.3422 or g.1267.peg.5096

181. Lysophospholipase L2 (2-acylglycerophosphoethanolamine, n-C16:0), EC 3.1.1.5
   H2O + 2-Acyl-sn-glycero-3-phosphoethanolamine (n-C16:0) -> H+ + Hexadecanoate (n-C16:0) + sn-Glycero-3-phosphoethanolamine  (cytosol)
   Genes: g.1267.peg.5096 or g.1267.peg.3422

182. Lysophospholipase L2 (2-acylglycerophosphoethanolamine, n-C16:1)
   H2O + 2-Acyl-sn-glycero-3-phosphoethanolamine (n-C16:1) -> H+ + Hexadecenoate (n-C16:1) + sn-Glycero-3-phosphoethanolamine  (cytosol)
   Genes: g.1267.peg.5096 or g.1267.peg.3422

183. Lysophospholipase L2 (2-acylglycerophosphoethanolamine, n-C18:0), EC 3.1.1.5
   H2O + 2-Acyl-sn-glycero-3-phosphoethanolamine (n-C18:0) -> H+ + octadecanoate (n-C18:0) + sn-Glycero-3-phosphoethanolamine  (cytosol)
   Genes: g.1267.peg.3422 or g.1267.peg.5096

184. Lysophospholipase L2 (2-acylglycerophosphoethanolamine, n-C18:1)
   H2O + 2-Acyl-sn-glycero-3-phosphoethanolamine (n-C18:1) -> H+ + octadecenoate (n-C18:1) + sn-Glycero-3-phosphoethanolamine  (cytosol)
   Genes: g.1267.peg.5096 or g.1267.peg.3422

185. Lysophospholipase L2 (2-acylglycerophosphoglycerol, n-C12:0)
   H2O + 2-Acyl-sn-glycero-3-phosphoglycerol (n-C12:0) -> H+ + laurate + Glycerophosphoglycerol  (cytosol)
   Genes: g.1267.peg.5096 or g.1267.peg.3422

186. Lysophospholipase L2 (2-acylglycerophosphoglycerol, n-C14:0)
   H2O + 2-Acyl-sn-glycero-3-phosphoglycerol (n-C14:0) -> H+ + tetradecanoate (n-C14:0) + Glycerophosphoglycerol  (cytosol)
   Genes: g.1267.peg.5096 or g.1267.peg.3422

187. Lysophospholipase L2 (2-acylglycerophosphoglycerol, n-C14:1)
   H2O + 2-Acyl-sn-glycero-3-phosphoglycerol (n-C14:1) -> H+ + Glycerophosphoglycerol + tetradecenoate (n-C14:1)  (cytosol)
   Genes: g.1267.peg.5096 or g.1267.peg.3422

188. Lysophospholipase L2 (2-acylglycerophosphoglycerol, n-C16:0)
   H2O + 2-Acyl-sn-glycero-3-phosphoglycerol (n-C16:0) -> H+ + Hexadecanoate (n-C16:0) + Glycerophosphoglycerol  (cytosol)
   Genes: g.1267.peg.3422 or g.1267.peg.5096

189. Lysophospholipase L2 (2-acylglycerophosphoglycerol, n-C16:1)
   H2O + 2-Acyl-sn-glycero-3-phosphoglycerol (n-C16:1) -> H+ + Hexadecenoate (n-C16:1) + Glycerophosphoglycerol  (cytosol)
   Genes: g.1267.peg.3422 or g.1267.peg.5096

190. Lysophospholipase L2 (2-acylglycerophosphoglycerol, n-C18:0)
   H2O + 2-Acyl-sn-glycero-3-phosphoglycerol (n-C18:0) -> H+ + octadecanoate (n-C18:0) + Glycerophosphoglycerol  (cytosol)
   Genes: g.1267.peg.3422 or g.1267.peg.5096

191. Lysophospholipase L2 (2-acylglycerophosphoglycerol, n-C18:1)
   H2O + 2-Acyl-sn-glycero-3-phosphoglycerol (n-C18:1) -> H+ + octadecenoate (n-C18:1) + Glycerophosphoglycerol  (cytosol)
   Genes: g.1267.peg.3422 or g.1267.peg.5096

192. phosphoethanolamine cytidyltransferase, EC 2.7.7.14
   H+ + CTP + O-phosphonatoethanaminium(1-) -> Diphosphate + CDP-ethanolamine(1-)  (cytosol)
   Genes: g.1267.peg.764